Terpenoid backbone biosynthesis in Mycobacterium chubuense (strain NBB4)
Subsystem of Path2Models BMID000000142728, a genome-scale metabolic model of Mycobacterium chubuense (strain NBB4). It holds 16 reactions and 30 genes.
The model assigns no subsystems; reactions are grouped by the KEGG pathway of their KEGG reaction, so a group may be only a fragment of its pathway. Arrows are two-way because the pipeline did not curate directions.

reaction | equation | compartment | EC | gene rule | PMID
Acetyl-CoA:acetyl-CoA C-acetyltransferase | CoA + acetoacetyl-CoA(4-) <-> 2 acetyl-CoA(4-) | intracellular | 2.3.1.16, 2.3.1.9 | Mycch_0230 or Mycch_0288 or Mycch_1720 or Mycch_1732 or Mycch_2813 or Mycch_3585 or Mycch_3750 or Mycch_4090 or Mycch_4261 or Mycch_4324 or Mycch_4433 or Mycch_4583 or Mycch_4639 or Mycch_4652 or Mycch_5171 or Mycch_5590 or Mycch_5919 | -
1-Deoxy-D-xylulose-5-phosphate pyruvate-lyase (carboxylating) | H(+) + pyruvate + D-glyceraldehyde 3-phosphate <-> CO(2) + 1-deoxy-D-xylulose 5-phosphate(2-) | intracellular | 2.2.1.7 | Mycch_2175 | -
1-Deoxy-D-xylulose-5-phosphate isomeroreductase | H(+) + NADPH + 1-deoxy-D-xylulose 5-phosphate(2-) <-> 2-C-methyl-D-erythritol 4-phosphate(2-) + NADP(+) | intracellular | 1.1.1.267 | Mycch_2005 | -
CTP: 2-C-Methyl-D-erythritol 4-phosphate cytidylyltransferase | H(+) + diphosphate(3-) + 4-CDP-2-C-methyl-D-erythritol(2-) <-> H(+) + 2-C-methyl-D-erythritol 4-phosphate(2-) + CTP(3-) | intracellular | 2.7.7.60 | Mycch_3561 or Mycch_3562 | -
dimethyallyl diphosphate:NADP+ oxidoreductase | Dimethylallyl diphosphate + H2O + NADP(+) <-> H(+) + NADPH + 1-hydroxy-2-methyl-2-(E)-butenyl 4-diphosphate | intracellular | 1.17.1.2 | Mycch_4046 | -
(E)-4-hydroxy-3-methylbut-2-en-1-yl-diphosphate:oxidized ferredoxin oxidoreductase (hydrating) | H(+) + 2-C-methyl-D-erythritol 2,4-cyclic diphosphate(2-) + 2 reduced ferredoxin <-> 2 oxidized ferredoxin + H2O + 1-hydroxy-2-methyl-2-(E)-butenyl 4-diphosphate | intracellular | 1.17.7.1 | Mycch_2007 | -
R08210 | Dimethylallyl diphosphate + H2O + NAD(+) <-> H(+) + NADH(2-) + 1-hydroxy-2-methyl-2-(E)-butenyl 4-diphosphate | intracellular | 1.17.1.2 | Mycch_4046 | -
isopentenyl-diphosphate:NAD(P)+ oxidoreductase | H2O + NADP(+) + Isopentenyl diphosphate <-> H(+) + NADPH + 1-hydroxy-2-methyl-2-(E)-butenyl 4-diphosphate | intracellular | 1.17.1.2 | Mycch_4046 | -
isopentenyl-diphosphate:NAD+ oxidoreductase | H2O + NAD(+) + Isopentenyl diphosphate <-> H(+) + NADH(2-) + 1-hydroxy-2-methyl-2-(E)-butenyl 4-diphosphate | intracellular | 1.17.1.2 | Mycch_4046 | -
ATP:4-(Cytidine 5'-diphospho)-2-C-methyl-D-erythritol 2-phosphotransferase | H(+) + 4-CDP-2-C-methyl-D-erythritol 2-phosphate + ADP <-> 4-CDP-2-C-methyl-D-erythritol(2-) + ATP | intracellular | 2.7.1.148 | Mycch_4196 | -
Isopentenyl-diphosphate delta3-delta2-isomerase | Dimethylallyl diphosphate <-> Isopentenyl diphosphate | intracellular | 5.3.3.2 | Mycch_1192 or Mycch_1902 | -
GPPSYN-RXN | Dimethylallyl diphosphate + Isopentenyl diphosphate <-> Geranyl diphosphate + diphosphate(3-) | intracellular | 2.5.1.1, 2.5.1.10, 2.5.1.29 | Mycch_1179 or Mycch_3176 | -
Z-farnesyl diphosphate synthase | 3 H(+) + Geranyl diphosphate + Isopentenyl diphosphate <-> diphosphate(3-) + (2Z,6E)-Farnesyl diphosphate | intracellular | 2.5.1.68 | Mycch_4074 | -
Geranyl-diphosphate:isopentenyl-diphosphate geranyltrans-transferase | Geranyl diphosphate + Isopentenyl diphosphate <-> diphosphate(3-) + Farnesyl diphosphate | intracellular | 2.5.1.1, 2.5.1.10, 2.5.1.29 | Mycch_1179 or Mycch_3176 | -
trans,trans-Farnesyl-diphosphate:isopentenyl-diphosphate farnesyltranstransferase | Farnesyl diphosphate + Isopentenyl diphosphate <-> diphosphate(3-) + Geranylgeranyl diphosphate | intracellular | 2.5.1.29 | Mycch_1179 or Mycch_3176 | -
(2E,6E)-farnesyl-diphosphate:isopentenyl-diphosphate farnesyltranstransferase (adding 4 isopentenyl units) | Farnesyl diphosphate + 4 Isopentenyl diphosphate <-> 4 diphosphate(3-) + all-trans-Heptaprenyl diphosphate | intracellular | 2.5.1.30 | Mycch_0708 | -